P. pastoris model iMT1026 v3 (Ampholyt/ppa-yli-comparison): Fatty Acid Biosynthesis
Organism: Komagataella phaffii GS115
147 reactions and 30 genes.

reaction | equation | compartment | EC | gene rule | PMID
FACOAL260: fatty-acid--CoA ligase (n-C26:0) | ATP + CoA + hexacosanoate -> Diphosphate + AMP + Hexacosanoyl-CoA | cytosol | 6.2.1.3 | PAS_chr2-1_0785 or PAS_chr4_0352 or PAS_chr1-4_0080 | -
FACOAL180p: fatty-acid--CoA ligase (octadecanoate) | CoA + ATP + octadecanoate -> Diphosphate + AMP + Stearoyl-CoA | peroxisome | - | PAS_chr4_0352 or PAS_chr2-1_0545 | -
FACOAL240: fatty-acid--CoA ligase | ATP + CoA + tetracosanoate -> Diphosphate + AMP + Tetracosanoyl-CoA | cytosol | - | PAS_chr2-1_0785 or PAS_chr4_0352 or PAS_chr1-4_0080 | -
FAE1_26: tetracosanoyl-CoA:malonyl-CoA C-acyltransferase | Malonyl-CoA + Tetracosanoyl-CoA -> CO2 + CoA + 3-Oxohexacosyl-CoA | cytosol | 2.3.1.199 | PAS_chr3_0236 | -
FAE2_26: 3-hexacosanoyl-CoA reductase | H+ + NADPH + 3-Oxohexacosyl-CoA -> NADP + (S)-3-Hydroxyhexacosyl-CoA | cytosol | 1.1.1.330 | PAS_chr4_0368 | -
FAE3_26: 3-Hydroxyhexacosanoyl-CoA dehydrogenase | (S)-3-Hydroxyhexacosyl-CoA -> H2O + trans-hexacosa-2-enoyl-CoA | cytosol | 4.2.1.119 | PAS_chr3_0222 | -
FAE4_26: (2E)-hexacosanoyl-CoA reductase | H+ + NADPH + trans-hexacosa-2-enoyl-CoA -> NADP + Hexacosanoyl-CoA | cytosol | 1.3.1.93 | PAS_chr4_0780 | -
FACOAL240p: fatty-acid--CoA ligase (n-C24:0), peroxisomal | CoA + ATP + tetracosanoate -> Diphosphate + AMP + Tetracosanoyl-CoA | peroxisome | 6.2.1.3 | PAS_chr1-4_0080 | -
FACOAL100p: fatty-acid--CoA ligase (decanoate), peroxisomal | CoA + ATP + Decanoate -> Diphosphate + AMP + Decanoyl-CoA | peroxisome | 6.2.1.3 | PAS_chr4_0352 | -
FACOAL120p: fatty-acid--CoA ligase (dodecanoate), peroxisomal | CoA + ATP + Dodecanoate -> Diphosphate + AMP + Dodecanoyl-CoA | peroxisome | 6.2.1.3 | PAS_chr4_0352 | -
FACOAL140p: fatty-acid--CoA ligase (tetradecanoate), peroxisomal | CoA + ATP + tetradecanoate -> Diphosphate + AMP + Tetradecanoyl-CoA | peroxisome | 6.2.1.3 | PAS_chr4_0352 | -
FACOAL141: fatty-acid--CoA ligase (tetradecenoate) | ATP + CoA + tetradecenoate -> Diphosphate + AMP + Tetradecenoyl-CoA | cytosol | 6.2.1.3 | PAS_chr2-1_0785 | -
FACOAL160p: fatty-acid--CoA ligase (hexadecanoate), peroxisomal | CoA + ATP + Hexadecanoate -> Diphosphate + AMP + Palmitoyl-CoA | peroxisome | 6.2.1.3 | PAS_chr4_0352 | -
FACOAL161: fatty-acid--CoA ligase (hexadecenoate) | ATP + CoA + Hexadecenoate -> Diphosphate + AMP + Hexadecenoyl-CoA | cytosol | 6.2.1.3 | PAS_chr2-1_0785 | -
FACOAL80p: fatty-acid--CoA ligase (octanoate), peroxisomal | CoA + ATP + octanoate -> Diphosphate + AMP + Octanoyl-CoA | peroxisome | 6.2.1.2 | PAS_chr4_0352 | -
3HAD100m: 3-hydroxyacyl-[acyl-carrier-protein] dehydratase (n-C10:0) | (3R)-3-Hydroxydecanoyl-[acyl-carrier protein] -> H2O + trans-Dec-2-enoyl-[acp] | mitochondria | 4.2.1.58 | PAS_chr3_0631 | -
EAR100ym: enoyl-[acyl-carrier-protein] reductase (NADPH) (n-C10:0) | NADP + Decanoyl-ACP <-> H+ + NADPH + trans-Dec-2-enoyl-[acp] | mitochondria | 1.3.1.9 | PAS_chr4_0780 or PAS_chr4_0311 | -
3HAD120m: 3-hydroxyacyl-[acyl-carrier-protein] dehydratase (n-C12:0) | (R)-3-Hydroxydodecanoyl-[acp] -> H2O + trans-Dodec-2-enoyl-[acp] | mitochondria | 4.2.1.58 | PAS_chr3_0631 | -
EAR120ym: enoyl-[acyl-carrier-protein] reductase (NADPH) (n-C12:0) | NADP + Dodecanoyl-ACP <-> H+ + NADPH + trans-Dodec-2-enoyl-[acp] | mitochondria | 1.3.1.9 | PAS_chr4_0780 or PAS_chr4_0311 | -
3HAD140m: 3-hydroxyacyl-[acyl-carrier-protein] dehydratase (n-C14:0) | (3R)-3-Hydroxytetradecanoyl-[acyl-carrier protein] -> H2O + trans-Tetradec-2-enoyl-[acp] | mitochondria | 4.2.1.58 | PAS_chr3_0631 | -
EAR140ym: enoyl-[acyl-carrier-protein] reductase (NADPH) (n-C14:0) | NADP + Myristoyl-ACP <-> H+ + NADPH + trans-Tetradec-2-enoyl-[acp] | mitochondria | 1.3.1.9 | PAS_chr4_0780 or PAS_chr4_0311 | -
3HAD160m: 3-hydroxyacyl-[acyl-carrier-protein] dehydratase (n-C16:0) | (3R)-3-Hydroxypalmitoyl-[acyl-carrier protein] -> H2O + trans-Hexadec-2-enoyl-[acp] | mitochondria | 4.2.1.58 | PAS_chr3_0631 | -
EAR160ym: enoyl-[acyl-carrier-protein] reductase (NADPH) (n-C16:0) | NADP + Palmitoyl-ACP <-> H+ + NADPH + trans-Hexadec-2-enoyl-[acp] | mitochondria | 1.3.1.9 | PAS_chr4_0780 or PAS_chr4_0311 | -
3HAD40m: 3-hydroxyacyl-[acyl-carrier-protein] dehydratase (n-C4:0) | (3R)-3-Hydroxybutanoyl-[acyl-carrier protein] -> H2O + But-2-enoyl-[acyl-carrier protein] | mitochondria | 4.2.1.58 | PAS_chr3_0631 | -
EAR40ym: enoyl-[acyl-carrier-protein] reductase (NADPH) (n-C4:0) | NADP + Butyryl-[acp] <-> H+ + NADPH + But-2-enoyl-[acyl-carrier protein] | mitochondria | 1.3.1.9 | PAS_chr4_0780 or PAS_chr4_0311 | -
3HAD60m: 3-hydroxyacyl-[acyl-carrier-protein] dehydratase (n-C6:0) | (R)-3-Hydroxyhexanoyl-[acp] -> H2O + trans-Hex-2-enoyl-[acp] | mitochondria | 4.2.1.58 | PAS_chr3_0631 | -
EAR60ym: enoyl-[acyl-carrier-protein] reductase (NADPH) (n-C6:0) | NADP + Hexanoyl-[acp] <-> H+ + NADPH + trans-Hex-2-enoyl-[acp] | mitochondria | 1.3.1.9 | PAS_chr4_0780 or PAS_chr4_0311 | -
3HAD80m: 3-hydroxyacyl-[acyl-carrier-protein] dehydratase (n-C8:0) | (3R)-3-Hydroxyoctanoyl-[acyl-carrier protein] -> H2O + trans-Oct-2-enoyl-[acp] | mitochondria | 4.2.1.58 | PAS_chr3_0631 | -
EAR80ym: enoyl-[acyl-carrier-protein] reductase (NADPH) (n-C8:0) | NADP + Octanoyl-ACP <-> H+ + NADPH + trans-Oct-2-enoyl-[acp] | mitochondria | 1.3.1.9 | PAS_chr4_0780 or PAS_chr4_0311 | -
3OAR100m: 3-oxoacyl-[acyl-carrier-protein] reductase (n-C10:0) | NADP + (3R)-3-Hydroxydecanoyl-[acyl-carrier protein] <-> H+ + NADPH + 3-Oxodecanoyl-[acp] | mitochondria | 1.1.1.100 | PAS_chr2-1_0520 or PAS_chr2-1_0856 | -
3OAR120m: 3-oxoacyl-[acyl-carrier-protein] reductase (n-C12:0) | NADP + (R)-3-Hydroxydodecanoyl-[acp] <-> H+ + NADPH + 3-Oxododecanoyl-[acp] | mitochondria | 1.1.1.100 | PAS_chr2-1_0520 or PAS_chr2-1_0856 | -
3OAR140m: 3-oxoacyl-[acyl-carrier-protein] reductase (n-C14:0) | NADP + (3R)-3-Hydroxytetradecanoyl-[acyl-carrier protein] <-> H+ + NADPH + 3-Oxotetradecanoyl-[acp] | mitochondria | 1.1.1.100 | PAS_chr2-1_0520 or PAS_chr2-1_0856 | -
3OAR160m: 3-oxoacyl-[acyl-carrier-protein] reductase (n-C16:0) | NADP + (3R)-3-Hydroxypalmitoyl-[acyl-carrier protein] <-> H+ + NADPH + 3-Oxohexadecanoyl-[acp] | mitochondria | 1.1.1.100 | PAS_chr2-1_0520 or PAS_chr2-1_0856 | -
3OAR40m: 3-oxoacyl-[acyl-carrier-protein] reductase (n-C4:0) | NADP + (3R)-3-Hydroxybutanoyl-[acyl-carrier protein] <-> H+ + NADPH + Acetoacetyl-[acp] | mitochondria | 1.1.1.100 | PAS_chr2-1_0520 or PAS_chr2-1_0856 | -
3OAR60m: 3-oxoacyl-[acyl-carrier-protein] reductase (n-C6:0) | NADP + (R)-3-Hydroxyhexanoyl-[acp] <-> H+ + NADPH + 3-Oxohexanoyl-[acp] | mitochondria | 1.1.1.100 | PAS_chr2-1_0520 or PAS_chr2-1_0856 | -
3OAR80m: 3-oxoacyl-[acyl-carrier-protein] reductase (n-C8:0) | NADP + (3R)-3-Hydroxyoctanoyl-[acyl-carrier protein] <-> H+ + NADPH + 3-Oxooctanoyl-[acp] | mitochondria | 1.1.1.100 | PAS_chr2-1_0520 or PAS_chr2-1_0856 | -
FACOAL183: fatty-acid--CoA ligase (octadecatrienoate) | ATP + CoA + (9Z,12Z,15Z)-Octadecatrienoic acid -> Diphosphate + AMP + (9Z,12Z,15Z)-Octadecatrienoyl-CoA | cytosol | 6.2.1.3 | PAS_chr2-1_0785 or PAS_chr4_0352 or PAS_chr1-4_0080 | -
DESAT18_10: Octadecatrienoyl-CoA desaturase (n-C18:2CoA -> n-C18:3CoA) | H+ + Oxygen + NADPH + (9Z,12Z,15Z)-Octadecatrienoyl-CoA -> 2 H2O + NADP + stearidonyl-CoA | cytosol | 1.14.19.- | PAS_chr4_0052 or PAS_chr4_0743 | -
ACACT1: acetyl-CoA C-acetyltransferase | 2 Acetyl-CoA -> CoA + Acetoacetyl-CoA | cytosol | 2.3.1.9 | PAS_chr1-4_0304 | -
ACCOACr: acetyl-CoA carboxylase, reversible reaction | ATP + Acetyl-CoA + Bicarbonate <-> H+ + Phosphate + ADP + Malonyl-CoA | cytosol | 6.4.1.2 | PAS_chr1-4_0249 | -
MCOATA: Malonyl-CoA-ACP transacylase | Malonyl-CoA + acyl carrier protein <-> CoA + Malonyl-[acyl-carrier protein] | cytosol | 2.3.1.39 | PAS_chr1-1_0008 and PAS_chr1-4_0295 | -
FAS1_4: Acetyl-[acyl-carrier-protein]:malonyl-[acyl-carrier-protein] | Acetyl-ACP + Malonyl-[acyl-carrier protein] -> CO2 + acyl carrier protein + Acetoacetyl-[acp] | cytosol | 2.3.1.41 | PAS_chr1-4_0295 and PAS_chr1-1_0008 | -
ACOATA: Acetyl-CoA ACP transacylase | Acetyl-CoA + acyl carrier protein <-> CoA + Acetyl-ACP | cytosol | 2.3.1.38 | PAS_chr1-1_0008 and PAS_chr1-4_0295 | -
FA120ACPH: fatty-acyl-ACP hydrolase | H2O + Dodecanoyl-ACP <-> H+ + acyl carrier protein + Dodecanoate | cytosol | 2.3.1.85 | PAS_chr1-1_0008 and PAS_chr1-4_0295 | -
FA140ACPH: fatty-acyl-ACP hydrolase | H2O + Myristoyl-ACP <-> H+ + acyl carrier protein + tetradecanoate | cytosol | 3.1.2.14 | PAS_chr1-1_0008 and PAS_chr1-4_0295 | -
FA160ACPH: fatty-acyl-ACP hydrolase | H2O + Palmitoyl-ACP <-> H+ + Hexadecanoate + acyl carrier protein | cytosol | 2.3.1.85 | PAS_chr1-1_0008 and PAS_chr1-4_0295 | -
FA180ACPH: fatty-acyl-ACP hydrolase | H2O + Octadecanoyl-ACP <-> H+ + octadecanoate + acyl carrier protein | cytosol | 3.1.2.14 | PAS_chr1-1_0008 and PAS_chr1-4_0295 | -
FACOAL180: fatty-acid--CoA ligase (octadecanoate) | ATP + CoA + octadecanoate -> Diphosphate + AMP + Stearoyl-CoA | cytosol | 6.2.1.3 | PAS_chr2-1_0785 or PAS_chr4_0352 or PAS_chr1-4_0080 | -
DESAT18: stearoyl-CoA desaturase (n-C18:0CoA -> n-C18:1CoA) | H+ + Oxygen + NADPH + Stearoyl-CoA -> 2 H2O + NADP + Octadecenoyl-CoA | cytosol | 1.14.19.1 | PAS_chr2-1_0072 | -
FACOAE180: fatty-acid-CoA thioesterase (octadecanoate) | H2O + Stearoyl-CoA -> H+ + CoA + octadecanoate | cytosol | 3.1.2.20 | PAS_chr2-2_0107 | -
FCYTDESAT18: steroyl-CoA,hydrogen-donor:oxygen oxidoreductase | 2 H+ + Oxygen + 2 Ferrocytochrome b5 + Stearoyl-CoA -> 2 H2O + 2 Ferricytochrome b5 + Octadecenoyl-CoA | cytosol | 1.14.19.1 | PAS_chr4_0259 or PAS_chr2-1_0072 | -
FAE1_20: Stearoyl-CoA:malonyl-CoA C-acyltransferase | Malonyl-CoA + Stearoyl-CoA -> CO2 + CoA + 3-oxoicosanoyl-CoA | cytosol | 2.3.1.199 | PAS_chr3_0602 | -
FAE2_20: 3-Eicosanoyl-CoA reductase | H+ + NADPH + 3-oxoicosanoyl-CoA -> NADP + 3-Hydroxyeicosanoyl-CoA | cytosol | 1.1.1.330 | PAS_chr4_0368 | -
FAE3_20: 3-Hydroxyeicosanoyl-CoA dehydrogenase | 3-Hydroxyeicosanoyl-CoA -> H2O + trans-Eicosa-2-enoyl-CoA | cytosol | 4.2.1.119 | PAS_chr3_0222 | -
FAE4_20: (2E)-Eicosanoyl-CoA reductase | H+ + NADPH + trans-Eicosa-2-enoyl-CoA -> NADP + Eicosanoyl-CoA | cytosol | 1.3.1.93 | PAS_chr4_0780 | -
FAE1_22: Eicosanoyl-CoA:malonyl-CoA C-acyltransferase | Malonyl-CoA + Eicosanoyl-CoA -> CO2 + CoA + 3-oxodocosanoyl-CoA | cytosol | 2.3.1.199 | PAS_chr3_0602 or PAS_chr3_0236 or PAS_chr3_1250 | -
FAE2_22: 3-Docosanoyl-CoA reductase | H+ + NADPH + 3-oxodocosanoyl-CoA -> NADP + 3-Hydroxydocosanoyl-CoA | cytosol | 1.1.1.330 | PAS_chr4_0368 | -
FAE3_22: 3-Hydroxydocosanoyl-CoA dehydrogenase | 3-Hydroxydocosanoyl-CoA -> H2O + trans-Docosa-2-enoyl-CoA | cytosol | 4.2.1.119 | PAS_chr3_0222 | -
FAE4_22: (2E)-Docosanoyl-CoA reductase | H+ + NADPH + trans-Docosa-2-enoyl-CoA -> NADP + Docosanoyl-CoA | cytosol | 1.3.1.93 | PAS_chr4_0780 | -
FAE1_24: Docosanoyl-CoA:malonyl-CoA C-acyltransferase | Malonyl-CoA + Docosanoyl-CoA -> CO2 + CoA + 3-oxotetracosanoyl-CoA | cytosol | 2.3.1.199 | PAS_chr3_0602 or PAS_chr3_0236 or PAS_chr3_1250 | -
FAE2_24: 3-tetracosanoyl-CoA reductase | H+ + NADPH + 3-oxotetracosanoyl-CoA -> NADP + 3-Hydroxytetracosanoyl-CoA | cytosol | 1.1.1.330 | PAS_chr4_0368 | -
FAE3_24: 3-Hydroxytetracosanoyl-CoA dehydrogenase | 3-Hydroxytetracosanoyl-CoA -> H2O + trans-Tetracosa-2-enoyl-CoA | cytosol | 4.2.1.119 | PAS_chr3_0222 | -
FAE4_24: (2E)-tetracosanoyl-CoA reductase | H+ + NADPH + trans-Tetracosa-2-enoyl-CoA -> NADP + Tetracosanoyl-CoA | cytosol | 1.3.1.93 | PAS_chr4_0780 | -
FACOAL160: fatty-acid--CoA ligase (hexadecanoate) | ATP + CoA + Hexadecanoate -> Diphosphate + AMP + Palmitoyl-CoA | cytosol | 6.2.1.3 | PAS_chr2-1_0785 or PAS_chr4_0352 or PAS_chr1-4_0080 | -
DESAT16: Palmitoyl-CoA desaturase (n-C16:0CoA -> n-C16:1CoA) | H+ + Oxygen + NADPH + Palmitoyl-CoA -> 2 H2O + NADP + Hexadecenoyl-CoA | cytosol | 1.14.19.1 | PAS_chr2-1_0072 | -
FACOAE160: fatty-acid-CoA thioesterase (hexadecanoate) | H2O + Palmitoyl-CoA -> H+ + CoA + Hexadecanoate | cytosol | 3.1.2.2 | PAS_chr2-2_0107 | -
FAE1_18: palmitoyl-CoA:malonyl-CoA C-acyltransferase | Malonyl-CoA + Palmitoyl-CoA -> CO2 + CoA + 3-Oxooctadecanoyl-CoA | cytosol | 2.3.1.199 | PAS_chr3_0602 | -
FAE2_18: 3-octadecanoyl-CoA reductase | H+ + NADPH + 3-Oxooctadecanoyl-CoA -> NADP + 3-Hydroxyoctadecanoyl-CoA | cytosol | 1.1.1.330 | PAS_chr4_0368 | -
FAE3_18: 3-Hydroxyoctadecanoyl-CoA dehydrogenase | 3-Hydroxyoctadecanoyl-CoA -> H2O + trans-Octadec-2-enoyl-CoA | cytosol | 4.2.1.119 | PAS_chr3_0222 | -
FAE4_18: (2E)-octadecanoyl-CoA reductase | H+ + NADPH + trans-Octadec-2-enoyl-CoA -> NADP + Stearoyl-CoA | cytosol | 1.3.1.93 | PAS_chr4_0780 | -
FACOAL140: fatty-acid--CoA ligase (tetradecanoate) | ATP + CoA + tetradecanoate -> Diphosphate + AMP + Tetradecanoyl-CoA | cytosol | 6.2.1.3 | PAS_chr2-1_0785 | -
FACOAE140: fatty-acid-CoA thioesterase (tetradecanoate) | H2O + Tetradecanoyl-CoA -> H+ + CoA + tetradecanoate | cytosol | 3.1.2.20 | PAS_chr2-2_0107 | -
DESAT14: Myristicoyl-CoA desaturase (n-C14:0CoA -> n-C14:1CoA) | H+ + Oxygen + NADPH + Tetradecanoyl-CoA -> 2 H2O + NADP + Tetradecenoyl-CoA | cytosol | 1.3.1.38 | - | -
FAE1_16: tetradecanoyl-CoA:malonyl-CoA C-acyltransferase | Malonyl-CoA + Tetradecanoyl-CoA -> CO2 + CoA + 3-Oxohexadecanoyl-CoA | cytosol | 2.3.1.199 | PAS_chr3_0602 | -
FAE2_16: 3-hexadecanoyl-CoA reductase | H+ + NADPH + 3-Oxohexadecanoyl-CoA -> NADP + (S)-3-Hydroxyhexadecanoyl-CoA | cytosol | 1.1.1.330 | PAS_chr4_0368 | -
FAE3_16: 3-Hydroxyhexadecanoyl-CoA dehydrogenase | (S)-3-Hydroxyhexadecanoyl-CoA -> H2O + trans-Hexadec-2-enoyl-CoA | cytosol | 4.2.1.119 | PAS_chr3_0222 | -
FAE4_16: (2E)-hexadecanoyl-CoA reductase | H+ + NADPH + trans-Hexadec-2-enoyl-CoA -> NADP + Palmitoyl-CoA | cytosol | 1.3.1.93 | PAS_chr4_0780 | -
FAS2_4: (3R)-3-Hydroxybutanoyl-[acyl-carrier protein]:NADP+ oxidoreductase | H+ + NADPH + Acetoacetyl-[acp] -> NADP + (3R)-3-Hydroxybutanoyl-[acyl-carrier protein] | cytosol | 1.1.1.100 | PAS_chr1-4_0295 and PAS_chr1-1_0008 | -
FAS3_4: (3R)-3-Hydroxybutanoyl-[acyl-carrier-protein] hydro-lyase | (3R)-3-Hydroxybutanoyl-[acyl-carrier protein] -> H2O + But-2-enoyl-[acyl-carrier protein] | cytosol | 4.2.1.58 | PAS_chr1-4_0295 and PAS_chr1-1_0008 | -
FAS4_4: Butyryl-[acyl-carrier protein] reductase | H+ + NADPH + But-2-enoyl-[acyl-carrier protein] -> NADP + Butyryl-[acp] | cytosol | 1.3.1.9 | PAS_chr1-4_0295 and PAS_chr1-1_0008 | -
FAS1_6: butyryl-[acyl-carrier protein]:malonyl-[acyl-carrier-protein] | Malonyl-[acyl-carrier protein] + Butyryl-[acp] -> CO2 + acyl carrier protein + 3-Oxohexanoyl-[acp] | cytosol | 2.3.1.41 | PAS_chr1-4_0295 and PAS_chr1-1_0008 | -
FAS2_6: (3R)-3-Hydroxyhexanoyl-[acyl-carrier-protein]:NADP+ oxidoreductase | H+ + NADPH + 3-Oxohexanoyl-[acp] -> NADP + (R)-3-Hydroxyhexanoyl-[acp] | cytosol | 1.1.1.100 | PAS_chr1-4_0295 and PAS_chr1-1_0008 | -
FAS3_6: (3R)-3-Hydroxyhexanoyl-[acyl-carrier-protein] hydro-lyase | (R)-3-Hydroxyhexanoyl-[acp] -> H2O + trans-Hex-2-enoyl-[acp] | cytosol | 4.2.1.58 | PAS_chr1-4_0295 and PAS_chr1-1_0008 | -
FAS4_6: Hexanoyl-[acyl-carrier protein] reductase | H+ + NADPH + trans-Hex-2-enoyl-[acp] -> NADP + Hexanoyl-[acp] | cytosol | 1.3.1.9 | PAS_chr1-4_0295 and PAS_chr1-1_0008 | -
FAS1_8: hexanoyl-[acyl-carrier protein]:malonyl-[acyl-carrier-protein] | Malonyl-[acyl-carrier protein] + Hexanoyl-[acp] -> CO2 + acyl carrier protein + 3-Oxooctanoyl-[acp] | cytosol | 2.3.1.41 | PAS_chr1-4_0295 and PAS_chr1-1_0008 | -
FAS2_8: (3R)-3-Hydroxyoctanoyl-[acyl-carrier-protein]:NADP+ oxidoreductase | H+ + NADPH + 3-Oxooctanoyl-[acp] -> NADP + (3R)-3-Hydroxyoctanoyl-[acyl-carrier protein] | cytosol | 1.1.1.100 | PAS_chr1-4_0295 and PAS_chr1-1_0008 | -
FAS3_8: (3R)-3-Hydroxyoctanoyl-[acyl-carrier-protein] hydro-lyase | (3R)-3-Hydroxyoctanoyl-[acyl-carrier protein] -> H2O + trans-Oct-2-enoyl-[acp] | cytosol | 4.2.1.58 | PAS_chr1-4_0295 and PAS_chr1-1_0008 | -
FAS4_8: Octanoyl-[acyl-carrier protein] reductase | H+ + NADPH + trans-Oct-2-enoyl-[acp] -> NADP + Octanoyl-ACP | cytosol | 1.3.1.9 | PAS_chr1-4_0295 and PAS_chr1-1_0008 | -
FAS1_10: Octanoyl-[acyl-carrier protein]:malonyl-[acyl-carrier-protein] | Malonyl-[acyl-carrier protein] + Octanoyl-ACP -> CO2 + acyl carrier protein + 3-Oxodecanoyl-[acp] | cytosol | 2.3.1.41 | PAS_chr1-4_0295 and PAS_chr1-1_0008 | -
FAS2_10: (3R)-3-Hydroxydecanoyl-[acyl-carrier-protein]:NADP+ oxidoreductase | H+ + NADPH + 3-Oxodecanoyl-[acp] -> NADP + (3R)-3-Hydroxydecanoyl-[acyl-carrier protein] | cytosol | 1.1.1.100 | PAS_chr1-4_0295 and PAS_chr1-1_0008 | -
FAS3_10: (3R)-3-Hydroxydecanoyl-[acyl-carrier-protein] hydro-lyase | (3R)-3-Hydroxydecanoyl-[acyl-carrier protein] -> H2O + trans-Dec-2-enoyl-[acp] | cytosol | 4.2.1.58 | PAS_chr1-4_0295 and PAS_chr1-1_0008 | -
FAS4_10: Decanoyl-[acyl-carrier protein] reductase | H+ + NADPH + trans-Dec-2-enoyl-[acp] -> NADP + Decanoyl-ACP | cytosol | 1.3.1.9 | PAS_chr1-4_0295 and PAS_chr1-1_0008 | -
FAS1_12: Decanoyl-[acyl-carrier protein]:malonyl-[acyl-carrier-protein] | Malonyl-[acyl-carrier protein] + Decanoyl-ACP -> CO2 + acyl carrier protein + 3-Oxododecanoyl-[acp] | cytosol | 2.3.1.41 | PAS_chr1-4_0295 and PAS_chr1-1_0008 | -
FAS2_12: (3R)-3-Hydroxydodecanoyl-[acyl-carrier-protein]:NADP+ oxidoreductase | H+ + NADPH + 3-Oxododecanoyl-[acp] -> NADP + (R)-3-Hydroxydodecanoyl-[acp] | cytosol | 1.1.1.100 | PAS_chr1-4_0295 and PAS_chr1-1_0008 | -
FAS3_12: (3R)-3-Hydroxydodecanoyl-[acyl-carrier-protein] hydro-lyase | (R)-3-Hydroxydodecanoyl-[acp] -> H2O + trans-Dodec-2-enoyl-[acp] | cytosol | 4.2.1.58 | PAS_chr1-4_0295 and PAS_chr1-1_0008 | -
FAS4_12: Dodecanoyl-[acyl-carrier protein] reductase | H+ + NADPH + trans-Dodec-2-enoyl-[acp] -> NADP + Dodecanoyl-ACP | cytosol | 1.3.1.9 | PAS_chr1-4_0295 and PAS_chr1-1_0008 | -
FAS1_14: dodecanoyl-[acyl-carrier-protein]:malonyl-[acyl-carrier-protein] | Malonyl-[acyl-carrier protein] + Dodecanoyl-ACP -> CO2 + acyl carrier protein + 3-Oxotetradecanoyl-[acp] | cytosol | 2.3.1.41 | PAS_chr1-4_0295 and PAS_chr1-1_0008 | -
FAS2_14: (3R)-3-Hydroxytetradecanoyl-[acyl-carrier-protein]:NADP+ | H+ + NADPH + 3-Oxotetradecanoyl-[acp] -> NADP + (3R)-3-Hydroxytetradecanoyl-[acyl-carrier protein] | cytosol | 1.1.1.100 | PAS_chr1-4_0295 and PAS_chr1-1_0008 | -
FAS3_14: (3R)-3-Hydroxymiristoyl-[acyl-carrier-protein] hydro-lyase | (3R)-3-Hydroxytetradecanoyl-[acyl-carrier protein] -> H2O + trans-Tetradec-2-enoyl-[acp] | cytosol | 4.2.1.58 | PAS_chr1-4_0295 and PAS_chr1-1_0008 | -
FAS4_14: Tetradecanoyl-[acyl-carrier protein] reductase | H+ + NADPH + trans-Tetradec-2-enoyl-[acp] -> NADP + Myristoyl-ACP | cytosol | 1.3.1.9 | PAS_chr1-4_0295 and PAS_chr1-1_0008 | -
FAS1_16: Tetradecanoyl-[acyl-carrier protein]:malonyl-[acyl-carrier-protein] | Malonyl-[acyl-carrier protein] + Myristoyl-ACP -> CO2 + acyl carrier protein + 3-Oxohexadecanoyl-[acp] | cytosol | 2.3.1.41 | PAS_chr1-4_0295 and PAS_chr1-1_0008 | -
FAS2_16: (3R)-3-Hydroxypalmitoyl-[acyl-carrier-protein]:NADP+ oxidoreductase | H+ + NADPH + 3-Oxohexadecanoyl-[acp] -> NADP + (3R)-3-Hydroxypalmitoyl-[acyl-carrier protein] | cytosol | 1.1.1.100 | PAS_chr1-4_0295 and PAS_chr1-1_0008 | -
FAS3_16: (3R)-3-Hydroxypalmitoyl-[acyl-carrier-protein] hydro-lyase | (3R)-3-Hydroxypalmitoyl-[acyl-carrier protein] -> H2O + trans-Hexadec-2-enoyl-[acp] | cytosol | 4.2.1.58 | PAS_chr1-4_0295 and PAS_chr1-1_0008 | -
FAS4_16: Hexadecanoyl-[acyl-carrier protein]:malonyl-CoA | H+ + NADPH + trans-Hexadec-2-enoyl-[acp] -> NADP + Palmitoyl-ACP | cytosol | 1.3.1.9 | PAS_chr1-4_0295 and PAS_chr1-1_0008 | -
FAS1_18: hexadecanoyl-[acyl-carrier-protein]:malonyl-[acyl-carrier-protein] | Malonyl-[acyl-carrier protein] + Palmitoyl-ACP -> CO2 + acyl carrier protein + 3-Oxostearoyl-[acp] | cytosol | 2.3.1.41 | PAS_chr1-4_0295 and PAS_chr1-1_0008 | -
FAS2_18: (3R)-3-Hydroxystearoyl-[acyl-carrier-protein]:NADP+ oxidoreductase | H+ + NADPH + 3-Oxostearoyl-[acp] -> NADP + 3-Hydroxyoctadecanoyl-[acp] | cytosol | 1.1.1.100 | PAS_chr1-4_0295 and PAS_chr1-1_0008 | -
FAS3_18: (3R)-3-hydroxystearoyl ACP dehydrase | 3-Hydroxyoctadecanoyl-[acp] -> H2O + (2E)-Octadecenoyl-[acp] | cytosol | 4.2.1.58 | PAS_chr1-4_0295 and PAS_chr1-1_0008 | -
FAS4_18: Octadecanenoyl-[acyl-carrier protein] reductase | H+ + NADPH + (2E)-Octadecenoyl-[acp] -> NADP + Octadecanoyl-ACP | cytosol | 1.3.1.9 | PAS_chr1-4_0295 and PAS_chr1-1_0008 | -
FAS5_18: Octadecanoyl CoA transferase | CoA + Octadecanoyl-ACP -> Stearoyl-CoA + acyl carrier protein | cytosol | 2.3.1.- | PAS_chr1-4_0295 and PAS_chr1-1_0008 | -
FAS5_16: Hexadecanoyl CoA transferase | CoA + Palmitoyl-ACP -> Palmitoyl-CoA + acyl carrier protein | cytosol | 2.3.1.- | PAS_chr1-4_0295 and PAS_chr1-1_0008 | -
FAS5_14: Tetradecanoyl CoA transferase | CoA + Myristoyl-ACP -> acyl carrier protein + Tetradecanoyl-CoA | cytosol | 2.3.1.- | PAS_chr1-4_0295 and PAS_chr1-1_0008 | -
FAS5_12: Dodecanoyl CoA transfarase | CoA + Dodecanoyl-ACP -> acyl carrier protein + Dodecanoyl-CoA | cytosol | 2.3.1.- | PAS_chr1-4_0295 and PAS_chr1-1_0008 | -
FAE1_14: dodecanoyl-CoA:malonyl-CoA C-acyltransferase | Malonyl-CoA + Dodecanoyl-CoA -> CO2 + CoA + 3-Oxotetradecanoyl-CoA | cytosol | 2.3.1.199 | PAS_chr3_0602 | -
FAE2_14: 3-tetradecanoyl-CoA reductase | H+ + NADPH + 3-Oxotetradecanoyl-CoA -> NADP + (S)-3-Hydroxytetradecanoyl-CoA | cytosol | 1.1.1.330 | PAS_chr4_0368 | -
FAE3_14: 3-Hydroxytetradecanoyl-CoA dehydrogenase | (S)-3-Hydroxytetradecanoyl-CoA -> H2O + trans-Tetradec-2-enoyl-CoA | cytosol | 4.2.1.119 | PAS_chr3_0222 | -
FAE4_14: (2E)-tetradecanoyl-CoA reductase | H+ + NADPH + trans-Tetradec-2-enoyl-CoA -> NADP + Tetradecanoyl-CoA | cytosol | 1.3.1.93 | PAS_chr4_0780 | -
CSNATm: carnitine O-aceyltransferase, mitochondrial | CoA + O-Acetylcarnitine <-> Acetyl-CoA + Carnitine | mitochondria | 2.3.1.7 | PAS_chr3_0069 or PAS_chr2-2_0355 | -
ACACT1m: acetyl-CoA C-acetyltransferase, mitochondrial | 2 Acetyl-CoA -> CoA + Acetoacetyl-CoA | mitochondria | 2.3.1.9 | PAS_chr1-4_0304 | -
ACOATAm: Acetyl-CoA ACP transacylase | Acetyl-CoA + acyl carrier protein <-> CoA + Acetyl-ACP | mitochondria | 2.3.1.38 | PAS_chr3_0631 or PAS_chr3_1119 or PAS_chr2-1_0856 or PAS_chr2-1_0224 or PAS_chr4_0311 or PAS_chr4_0511 | -
KAS14m: beta-ketoacyl-ACP synthase | H+ + Acetyl-ACP + Malonyl-[acyl-carrier protein] -> CO2 + acyl carrier protein + Acetoacetyl-[acp] | mitochondria | 2.3.1.179 | PAS_chr4_0511 | -
MCOATAm: Malonyl-CoA-ACP transacylase, mitochondrial | Malonyl-CoA + acyl carrier protein <-> CoA + Malonyl-[acyl-carrier protein] | mitochondria | 2.3.1.39 | PAS_chr3_0631 or PAS_chr3_1119 or PAS_chr2-1_0856 or PAS_chr2-1_0224 or PAS_chr4_0311 or PAS_chr4_0511 | -
3OAS100m: 3-oxoacyl-[acyl-carrier-protein] synthase (n-C10:0) | H+ + Malonyl-[acyl-carrier protein] + Octanoyl-ACP -> CO2 + acyl carrier protein + 3-Oxodecanoyl-[acp] | mitochondria | 2.3.1.179 | PAS_chr4_0511 | -
3OAS120m: 3-oxoacyl-[acyl-carrier-protein] synthase (n-C12:0) | H+ + Malonyl-[acyl-carrier protein] + Decanoyl-ACP -> CO2 + acyl carrier protein + 3-Oxododecanoyl-[acp] | mitochondria | 2.3.1.179 | PAS_chr4_0511 | -
3OAS140m: 3-oxoacyl-[acyl-carrier-protein] synthase (n-C14:0) | H+ + Malonyl-[acyl-carrier protein] + Dodecanoyl-ACP -> CO2 + acyl carrier protein + 3-Oxotetradecanoyl-[acp] | mitochondria | 2.3.1.179 | PAS_chr4_0511 | -
3OAS160m: 3-oxoacyl-[acyl-carrier-protein] synthase (n-C16:0) | H+ + Malonyl-[acyl-carrier protein] + Myristoyl-ACP -> CO2 + acyl carrier protein + 3-Oxohexadecanoyl-[acp] | mitochondria | 2.3.1.179 | PAS_chr4_0511 | -
3OAS180: 3-oxoacyl-[acyl-carrier-protein] synthase (n-C18:0) | H+ + Malonyl-[acyl-carrier protein] + Palmitoyl-ACP -> CO2 + acyl carrier protein + 3-Oxostearoyl-[acp] | mitochondria | 2.3.1.179 | PAS_chr4_0511 | -
3OAR180m: 3-oxoacyl-[acyl-carrier-protein] reductase (n-C18:0) | H+ + NADPH + 3-Oxostearoyl-[acp] <-> NADP + 3-Hydroxyoctadecanoyl-[acp] | mitochondria | 1.1.1.100 | PAS_chr2-1_0520 or PAS_chr2-1_0856 | -
3HAD180m: 3-hydroxyacyl-[acyl-carrier-protein] dehydratase (n-C18:0) | 3-Hydroxyoctadecanoyl-[acp] -> H2O + (2E)-Octadecenoyl-[acp] | mitochondria | 4.2.1.58 | PAS_chr3_0631 | -
EAR180xm: enoyl-[acyl-carrier-protein] reductase (NADH) (n-C18:0) | H+ + NADPH + (2E)-Octadecenoyl-[acp] <-> NADP + Octadecanoyl-ACP | mitochondria | 1.3.1.9 | PAS_chr4_0780 or PAS_chr4_0311 | -
3OAS60m: 3-oxoacyl-[acyl-carrier-protein] synthase (n-C6:0) | H+ + Malonyl-[acyl-carrier protein] + Butyryl-[acp] -> CO2 + acyl carrier protein + 3-Oxohexanoyl-[acp] | mitochondria | 2.3.1.179 | PAS_chr4_0511 | -
3OAS80m: 3-oxoacyl-[acyl-carrier-protein] synthase (n-C8:0) | H+ + Malonyl-[acyl-carrier protein] + Hexanoyl-[acp] -> CO2 + acyl carrier protein + 3-Oxooctanoyl-[acp] | mitochondria | 2.3.1.179 | PAS_chr4_0511 | -
ACCOACrm: Acetyl-Coa carboxylase, mitochondrial | ATP + Acetyl-CoA + Bicarbonate <-> H+ + Phosphate + ADP + Malonyl-CoA | mitochondria | 6.4.1.2 | PAS_chr1-4_0249 | -
CSNATr: carnitine O-acetyltransferase | Acetyl-CoA + Carnitine <-> CoA + O-Acetylcarnitine | cytosol | 2.3.1.7 | PAS_chr1-4_0074 or PAS_chr3_0761 | -
FACOAL181: fatty-acid--CoA ligase (octadecenoate) | ATP + CoA + octadecenoate -> Diphosphate + AMP + Octadecenoyl-CoA | cytosol | 6.2.1.3 | PAS_chr2-1_0785 or PAS_chr4_0352 or PAS_chr1-4_0080 | -
FACOAL182: fatty-acid--CoA ligase (octadecynoate) | ATP + CoA + octadecadienoate -> Diphosphate + AMP + Octadecynoyl-CoA | cytosol | 6.2.1.3 | PAS_chr2-1_0785 or PAS_chr4_0352 or PAS_chr1-4_0080 | -
FACOAL181p: fatty-acid--CoA ligase (octadecenoate) | CoA + ATP + octadecenoate -> Diphosphate + AMP + Octadecenoyl-CoA | peroxisome | - | PAS_chr4_0352 or PAS_chr2-1_0545 | -
PTE181x: peroxisomal acyl-CoA thioesterase (C18:1) | H2O + Octadecenoyl-CoA -> CoA + H+ + octadecenoate | peroxisome | - | PAS_chr2-1_0545 | -
FACOAL182p: fatty-acid--CoA ligase (octadecynoate) | CoA + ATP + octadecadienoate -> Diphosphate + AMP + Octadecynoyl-CoA | peroxisome | - | PAS_chr4_0352 or PAS_chr2-1_0545 | -
PTE182x: peroxisomal acyl-CoA thioesterase (C18:2) | H2O + Octadecynoyl-CoA -> CoA + H+ + octadecadienoate | peroxisome | - | PAS_chr2-1_0545 | -
FACOAL183p: fatty-acid--CoA ligase (octadecatrienoate) | CoA + ATP + (9Z,12Z,15Z)-Octadecatrienoic acid -> Diphosphate + AMP + (9Z,12Z,15Z)-Octadecatrienoyl-CoA | peroxisome | - | PAS_chr4_0352 or PAS_chr2-1_0545 | -
PTE183x: peroxisomal acyl-CoA thioesterase (C18:3) | H2O + (9Z,12Z,15Z)-Octadecatrienoyl-CoA -> CoA + H+ + (9Z,12Z,15Z)-Octadecatrienoic acid | peroxisome | - | PAS_chr2-1_0545 | -
PTE141x: peroxisomal acyl-CoA thioesterase (C14:1) | H2O + Tetradecenoyl-CoA -> CoA + H+ + tetradecenoate | peroxisome | - | PAS_chr2-1_0545 | -
FACOAL141p: fatty-acid--CoA ligase (tetradecenoate), peroxisomal | CoA + ATP + tetradecenoate -> Diphosphate + AMP + Tetradecenoyl-CoA | peroxisome | 6.2.1.3 | PAS_chr4_0352 | -
PTE161x: peroxisomal acyl-CoA thioesterase (C16:1) | H2O + Hexadecenoyl-CoA -> CoA + H+ + Hexadecenoate | peroxisome | - | PAS_chr2-1_0545 | -
FACOAL161p: fatty-acid--CoA ligase (hexadecenoate), peroxisomal | CoA + ATP + Hexadecenoate -> Diphosphate + AMP + Hexadecenoyl-CoA | peroxisome | 6.2.1.3 | PAS_chr4_0352 | -
PTE260x: peroxisomal acyl-CoA thioesterase (c26:0) | H2O + Hexacosanoyl-CoA -> CoA + H+ + hexacosanoate | peroxisome | - | PAS_chr2-1_0545 | -
FACOAL260p: fatty-acid--CoA ligase (n-C26:0), peroxisomal | CoA + ATP + hexacosanoate -> Diphosphate + AMP + Hexacosanoyl-CoA | peroxisome | 6.2.1.3 | PAS_chr1-4_0080 | -

Genes: PAS_chr2-2_0107, PAS_chr2-1_0785, PAS_chr4_0352, PAS_chr1-4_0080, PAS_chr2-1_0545, PAS_chr1-4_0304, PAS_chr2-1_0072, PAS_chr3_0631, PAS_chr2-1_0520, PAS_chr2-1_0856, PAS_chr4_0511, PAS_chr4_0052, PAS_chr4_0743, PAS_chr4_0780, PAS_chr4_0311, PAS_chr4_0259, PAS_chr1-4_0249, PAS_chr1-1_0008, PAS_chr1-4_0295, PAS_chr3_1119, PAS_chr2-1_0224, PAS_chr3_0069, PAS_chr2-2_0355, PAS_chr1-4_0074, PAS_chr3_0761, PAS_chr3_0602, PAS_chr3_0236, PAS_chr3_1250, PAS_chr4_0368, PAS_chr3_0222